One subsystem of 698954.3 (emmamglass/Gardnerella_Pangenome), a genome-scale metabolic model of Gardnerella vaginalis 6420B: 4 reactions and 4 genes.
The model file names no subsystems; reactions are grouped by the subsystem or pathway that their identifiers have in BiGG, VMH, KEGG or MetaCyc, so a group may be only a fragment of its pathway.
The model names genes by KEGG entries, such as gva:HMPREF0424_0607. These are probably homologs, not this organism's own genes.

reaction | equation | compartment | EC | gene rule | PMID
NTP:pyruvate O2-phosphotransferase | NTP + Pyruvate ⇌ NDP + Phosphoenolpyruvate + H+ | cytosol | 2.7.1.40 | gva:HMPREF0424_0607 | -
Phosphoenolpyruvate Carboxylase | H2O + CO2 + Phosphoenolpyruvate ⇌ Phosphate + Oxaloacetate + H+ | cytosol | 4.1.1.31 | gva:HMPREF0424_0018 | -
Pyruvate Formate Lyase | CoA + Pyruvate ⇌ Formate + Acetyl-CoA | cytosol | 2.3.1.54 | gva:HMPREF0424_0886 | -
Glyoxalase Ii | (R)-S-Lactoylglutathione + H2O ⇌ GSH + D-Lactate + H+ | cytosol | 3.1.2.6 | hde:HDEF_2129 | -

Subsystem: Pyruvate metabolism